One subsystem of Path2Models BMID000000142203, a genome-scale metabolic model of Bacillus thuringiensis HD-771: 27 reactions and 26 genes.
The model assigns no subsystems; reactions are grouped by the KEGG pathway of their KEGG reaction, so a group may be only a fragment of its pathway. Arrows are two-way because the pipeline did not curate directions.

1. D-fructose-1,6-bisphosphate D-glyceraldehyde-3-phosphate-lyase (glycerone-phosphate-forming), EC 4.1.2.13
   D-fructofuranose 1,6-bisphosphate(4-) <=> D-glyceraldehyde 3-phosphate + glycerone phosphate  (intracellular)
   Genes: BTG_21705

2. 2-deoxy-D-ribose-5-phosphate acetaldehyde-lyase (D-glyceraldehyde-3-phosphate-forming), EC 4.1.2.4
   D-glyceraldehyde 3-phosphate + acetaldehyde <=> 2-deoxy-D-ribofuranose 5-phosphate(2-)  (intracellular)
   Genes: BTG_11340

3. R02750, EC 2.7.1.15
   H(+) + 2-deoxy-D-ribofuranose 5-phosphate(2-) + ADP <=> ATP + Deoxyribose  (intracellular)
   Genes: BTG_17835

4. 2-deoxy-D-ribose 1-phosphate 1,5-phosphomutase, EC 5.4.2.7
   2-deoxy-alpha-D-ribose 1-phosphate(2-) <=> 2-deoxy-D-ribofuranose 5-phosphate(2-)  (intracellular)
   Genes: BTG_28970

5. Sedoheptulose-7-phosphate:D-glyceraldehyde-3-phosphate glycolaldehyde transferase, EC 2.2.1.1
   sedoheptulose 7-phosphate(2-) + D-glyceraldehyde 3-phosphate <=> D-xylulose 5-phosphate(2-) + D-ribose 5-phosphate  (intracellular)
   Genes: BTG_00945 or BTG_02610

6. ATP:D-ribose-5-phosphate diphosphotransferase, EC 2.7.6.1
   H(+) + AMP + 5-phosphoribosyl diphosphate <=> ATP + D-ribose 5-phosphate  (intracellular)
   Genes: BTG_20655

7. D-Ribose 1,5-phosphomutase, EC 5.4.2.2, 5.4.2.7
   alpha-D-ribose 1-phosphate(2-) <=> D-ribose 5-phosphate  (intracellular)
   Genes: BTG_28970 or BTG_24275

8. ATP:D-ribose 5-phosphotransferase, EC 2.7.1.15
   H(+) + ADP + D-ribose 5-phosphate <=> ATP + beta-D-ribose  (intracellular)
   Genes: BTG_17835

9. D-ribose-5-phosphate aldose-ketose-isomerase, EC 5.3.1.20, 5.3.1.6
   D-ribulose 5-phosphate(2-) <=> D-ribose 5-phosphate  (intracellular)
   Genes: BTG_05420 or BTG_21805

10. D-Ribulose-5-phosphate 3-epimerase, EC 5.1.3.1
   D-xylulose 5-phosphate(2-) <=> D-ribulose 5-phosphate(2-)  (intracellular)
   Genes: BTG_30480

11. 6-phospho-D-gluconate:NADP+ 2-oxidoreductase (decarboxylating), EC 1.1.1.-, 1.1.1.44
   CO(2) + D-ribulose 5-phosphate(2-) + NADPH <=> 6-phosphonatooxy-D-gluconate + NADP(+)  (intracellular)
   Genes: BTG_02615 or BTG_08745

12. 6-Phospho-D-glucono-1,5-lactone lactonohydrolase, EC 3.1.1.31
   H2O + 6-O-phosphono-D-glucono-1,5-lactone <=> H(+) + 6-phosphonatooxy-D-gluconate  (intracellular)
   Genes: BTG_02630

13. ATP:D-Gluconate 6-phosphotransferase, EC 2.7.1.12
   H(+) + 6-phosphonatooxy-D-gluconate + ADP <=> ATP + D-gluconate  (intracellular)
   Genes: BTG_02625 or BTG_08755

14. D-gluconate:NADP+ 2-oxidoreductase, EC 1.1.1.215
   H(+) + 2-dehydro-D-gluconate + NADPH <=> D-gluconate + NADP(+)  (intracellular)
   Genes: BTG_24370

15. D-Gluconate:(acceptor) 2-oxidoreductase, EC 1.1.99.3
   H(+) + D-gluconate + FAD <=> H(+) + FADH2 + 2-dehydro-D-gluconate  (intracellular)
   Genes: BTG_24370

16. D-glucose-6-phosphate:NADP+ 1-oxidoreductase, EC 1.1.1.49
   H(+) + 6-O-phosphono-D-glucono-1,5-lactone + NADPH <=> NADP(+) + beta-D-glucose 6-phosphate(2-)  (intracellular)
   Genes: BTG_02605

17. alpha-D-Glucose 6-phosphate ketol-isomerase, EC 5.1.3.15, 5.3.1.9
   alpha-D-glucose 6-phosphate(2-) <=> beta-D-glucose 6-phosphate(2-)  (intracellular)
   Genes: BTG_24395

18. beta-D-Glucose:NADP+ 1-oxoreductase, EC 1.1.1.119, 1.1.1.47
   H(+) + D-glucono-1,5-lactone + NADPH <=> beta-D-glucose + NADP(+)  (intracellular)
   Genes: BTG_25270

19. beta-D-Glucose:NAD+ 1-oxoreductase, EC 1.1.1.118, 1.1.1.47
   H(+) + NADH(2-) + D-glucono-1,5-lactone <=> beta-D-glucose + NAD(+)  (intracellular)
   Genes: BTG_25270

20. beta-D-Glucose:oxygen 1-oxidoreductase, EC 1.1.3.4, 1.1.3.5
   beta-D-glucose + dioxygen <=> hydrogen peroxide + D-glucono-1,5-lactone  (intracellular)
   Genes: BTG_25270

21. D-Fructose 6-phosphate:D-glyceraldehyde-3-phosphate glycolaldehyde transferase, EC 2.2.1.1
   D-xylulose 5-phosphate(2-) + D-erythrose 4-phosphate(2-) <=> D-glyceraldehyde 3-phosphate + beta-D-fructofuranose 6-phosphate(2-)  (intracellular)
   Genes: BTG_00945 or BTG_02610

22. sedoheptulose-7-phosphate:D-glyceraldehyde-3-phosphate glyceronetransferase, EC 2.2.1.2
   D-erythrose 4-phosphate(2-) + beta-D-fructofuranose 6-phosphate(2-) <=> sedoheptulose 7-phosphate(2-) + D-glyceraldehyde 3-phosphate  (intracellular)
   Genes: BTG_02620 or BTG_17810

23. ATP:D-fructose-6-phosphate 1-phosphotransferase, EC 2.7.1.11
   H(+) + D-fructofuranose 1,6-bisphosphate(4-) + ADP <=> ATP + beta-D-fructofuranose 6-phosphate(2-)  (intracellular)
   Genes: BTG_25865 or BTG_21720 or BTG_24030

24. D-Fructose-1,6-bisphosphate 1-phosphohydrolase, EC 3.1.3.11
   H2O + D-fructofuranose 1,6-bisphosphate(4-) <=> beta-D-fructofuranose 6-phosphate(2-) + phosphate  (intracellular)
   Genes: BTG_21720 or BTG_24030 or BTG_25865

25. alpha-D-Glucose 6-phosphate ketol-isomerase, EC 5.3.1.9
   beta-D-fructofuranose 6-phosphate(2-) <=> alpha-D-glucose 6-phosphate(2-)  (intracellular)
   Genes: BTG_24395

26. ADP:D-fructose-6-phosphate 1-phosphotransferase, EC 2.7.1.146
   H(+) + AMP + D-fructofuranose 1,6-bisphosphate(4-) <=> ADP + beta-D-fructofuranose 6-phosphate(2-)  (intracellular)
   Genes: BTG_21720 or BTG_24030 or BTG_25865

27. ATP:2-dehydro-3-deoxy-D-gluconate 6-phosphotransferase, EC 2.7.1.45
   H(+) + 2-dehydro-3-deoxy-6-phosphonato-D-gluconate(3-) + ADP <=> ATP + 2-dehydro-3-deoxy-D-gluconate  (intracellular)
   Genes: BTG_24575

Genes: BTG_21705, BTG_25865, BTG_21720, BTG_24030, BTG_24395, BTG_17835, BTG_28970, BTG_11340, BTG_20655, BTG_24275, BTG_00945, BTG_02610, BTG_05420, BTG_21805, BTG_30480, BTG_02615, BTG_08745, BTG_02630, BTG_02605, BTG_24575, BTG_02625, BTG_08755, BTG_25270, BTG_02620, BTG_17810, BTG_24370

Subsystem: Pentose phosphate pathway